Path2Models BMID000000141791: Caprolactam degradation
Organism: Burkholderia ambifaria (strain ATCC BAA-244 / AMMD)
4 reactions and 12 genes.
The model assigns no subsystems; reactions are grouped by the KEGG pathway of their KEGG reaction, so a group may be only a fragment of its pathway. Arrows are two-way because the pipeline did not curate directions.

1. (3S)-3-hydroxyacyl-CoA hydro-lyase (MNXR60329_i), EC 4.2.1.17
   H2O + 2,3-didehydroadipoyl-CoA <-> 3-hydroxyadipyl-CoA  (intracellular)
   Genes: Bamb_0449 or Bamb_2960

2. (S)-3-hydroxyacyl-CoA:NAD+ oxidoreductase (MNXR60328_i), EC 1.1.1.157, 1.1.1.35
   H(+) + NADH(2-) + 3-oxoadipyl-CoA(5-) <-> 3-hydroxyadipyl-CoA + NAD(+)  (intracellular)
   Genes: Bamb_3960 or Bamb_4458 or Bamb_5363 or Bamb_5770 or MetaCyc_GH48_1179_MONOMER or MetaCyc_GH48_1939_MONOMER or MetaCyc_GH48_3003_MONOMER

3. cyclohexanol:NAD+ oxidoreductase (MNXR6902_i), EC 1.1.1.1, 1.1.1.163, 1.1.1.243, 1.1.1.245, 1.1.1.90
   H(+) + NADH(2-) + cyclohexanone <-> cyclohexanol + NAD(+)  (intracellular)
   Genes: Bamb_5580

4. 6-oxohexanoate:NADP oxidoreductase (MNXR6968_i), EC 1.2.1.4, 1.2.1.63
   H2O + NADP(+) + 6-oxohexanoate <-> 2 H(+) + adipate(2-) + NADPH  (intracellular)
   Genes: Bamb_3548 or Bamb_4679